inosine-5'-phosphate biosynthesis I in an organism or community that the file does not name
Subsystem of BC (cumbof/muODE), a genome-scale metabolic model of an organism or community that the file does not name. It holds 5 reactions and 3 genes.

- Adenylosuccinate <=> AMP + Fumarate in the cytosol. N6-(1,2-dicarboxyethyl)AMP AMP-lyase (fumarate-forming) (EC 4.3.2.2), encoded by CP022412_2_1190.
- SAICAR <=> H+ + Fumarate + AICAR in the cytosol. 1-(5'-Phosphoribosyl)-5-amino-4-(N-succinocarboxamide)-imidazole AMP-lyase (EC 4.3.2.2), encoded by CP022412_2_1190.
- 10-Formyltetrahydrofolate + AICAR <=> Tetrahydrofolate + FAICAR in the cytosol. 10-Formyltetrahydrofolate:5'-phosphoribosyl-5-amino-4-imidazolecarboxamide formyltransferase (EC 2.1.2.3), encoded by CP022412_2_1147.
- H2O + IMP <=> FAICAR in the cytosol. IMP 1,2-hydrolase (decyclizing) (EC 3.5.4.10), encoded by CP022412_2_1147.
- ATP + L-Aspartate + 5'-Phosphoribosyl-4-carboxy-5-aminoimidazole => H+ + ADP + Phosphate + SAICAR in the cytosol. 1-(5-Phosphoribosyl)-5-amino-4-carboxyimidazole:L-aspartate ligase (ADP-forming) (EC 6.3.2.6), encoded by CP022412_2_1447.

Genes: CP022412_2_1190, CP022412_2_1147, CP022412_2_1447